Peptidoglycan biosynthesis in Alistipes communis
Subsystem of 2585118.3 (emmamglass/ProbioticsAndWomensHealth), a genome-scale metabolic model of Alistipes communis. It holds 8 reactions and 9 genes.
The model file names no subsystems; reactions are grouped by the subsystem or pathway that their identifiers have in BiGG, VMH, KEGG or MetaCyc, so a group may be only a fragment of its pathway.
Gene identifiers with a prefix, such as acou:A5CBH24_05860, appear to be sequence matches in KEGG and can belong to other species.

1. Udp-N-Acetylmuramoyl-L-Alanyl-D-Glutamyl-L-Lysine:Alanyl-D-Alanine Ligase (Adp-Forming) (rxn03140_c), EC 6.3.2.10
   UDP-N-acetylmuramoyl-L-alanyl-D-glutamyl-L-lysine + ATP + Ala-Ala ⇌ UDP-N-acetylmuramoyl-L-alanyl-D-glutamyl-L-lysyl-D-alanyl-D-alanine + ADP + Phosphate + H+  (cytosol)
   Genes: acou:A5CBH24_05860 or slac:SKTS_14590 or dsf:UWK_01734 or hmo:HM1_1592

2. Undecaprenyl-diphosphate phosphohydrolase (rxn03901_c), EC 3.6.1.27
   Bactoprenyl diphosphate + H2O → Undecaprenylphosphate + Phosphate + 2 H+  (cytosol)
   Genes: acou:A5CBH24_14140 or acou:A5CBH24_12570

3. Udpmurac(Oyl-L-Ala-D-Gamma-Glu-L-Lys-D-Ala-D-Ala):Undecaprenyl-Phosphate Phospho-N-Acetylmuramoyl-Pentapeptide-Transferase (rxn03903_c), EC 2.7.8.13
   UDPMurAc(oyl-L-Ala-D-gamma-Glu-L-Lys-D-Ala-D-Ala) + Undecaprenylphosphate ⇌ MurAc(oyl-L-Ala-D-gamma-Glu-L-Lys-D-Ala-D-Ala)-diphospho- undecaprenol + UMP  (cytosol)
   Genes: acou:A5CBH24_13110

4. Udp-N-Acetylmuramoyl-L-Alanyl-Gamma-D-Glutamyl-Meso-2,6-Diaminopimeloyl-D-Alanyl-D-Alanine:Undecaprenyl-Phosphate Phospho-N-Acetylmuramoyl-Pentapeptide-Transferase (rxn03904_c), EC 2.7.8.13
   Undecaprenylphosphate + UDP-N-acetylmuramoyl-L-alanyl-D-glutamyl-6-carboxy-L-lysyl-D-alanyl- D-alanine ⇌ UMP + Undecaprenyl-diphospho-N-acetylmuramoyl-L-alanyl-D-glutamyl-meso-2-6-diaminopimeloyl-D-alanyl-D-alanine  (cytosol)
   Genes: acou:A5CBH24_13110

5. Udp-N-Acetyl-D-Glucosamine:Undecaprenyl-Diphospho-N-Acetylmuramoyl-L-Alanyl-Gamma-D-Glutamyl-Meso-2,6-Diaminopimeloyl-D-Alanyl-D-Alanine 4-Beta-N-Acetylglucosaminlytransferase (rxn03408_c), EC 2.4.1.227
   Undecaprenyl-diphospho-N-acetylmuramoyl-L-alanyl-D-glutamyl-meso-2-6-diaminopimeloyl-D-alanyl-D-alanine + UDP-N-acetylglucosamine ⇌ Undecaprenyl-diphospho-N-acetylmuramoyl--N-acetylglucosamine-L-ala-D-glu-meso-2-6-diaminopimeloyl-D-ala-D-ala + UDP  (cytosol)
   Genes: lxy:O159_16300 or acou:A5CBH24_11580

6. Udp-N-Acetyl-D-Glucosamine:N-Acetyl-Alpha-D-Muramyl(Oyl-L-Ala-Gamma-D-Glu-L-Lys-D-Ala-D-Ala)-Diphosphoundecaprenol 4-Beta-N-Acetylglucosaminlytransferase (rxn03933_c), EC 2.4.1.227
   MurAc(oyl-L-Ala-D-gamma-Glu-L-Lys-D-Ala-D-Ala)-diphospho- undecaprenol + UDP-N-acetylglucosamine ⇌ Undecaprenyl-diphospho-N-acetylmuramoyl-(N-acetylglucosamine)-L-alanyl-gamma-D-glutamyl-L-lysyl-D-alanyl-D-alanine + UDP  (cytosol)
   Genes: lxy:O159_16300 or acou:A5CBH24_11580

7. UDP-N-acetylmuramoyl-L-alanyl-D-glutamate:L-lysine ligase (rxn02010_c), EC 6.3.2.7
   ATP + L-Lysine + UDP-N-acetylmuramoyl-L-alanyl-D-glutamate → UDP-N-acetylmuramoyl-L-alanyl-gamma-D-glutamyl-L-lysine + ADP + Phosphate + H+  (cytosol)

8. UDP-N-acetylmuramoyl-L-alanyl-D-glutamyl-L-lysine:alanyl-D-alanine (rxn03141_c), EC 6.3.2.10
   UDP-N-acetylmuramoyl-L-alanyl-gamma-D-glutamyl-L-lysine + ATP + Ala-Ala → UDPMurAc(oyl-L-Ala-D-gamma-Glu-L-Lys-D-Ala-D-Ala) + ADP + Phosphate + H+  (cytosol)

Genes: lxy:O159_16300, acou:A5CBH24_11580, acou:A5CBH24_05860, slac:SKTS_14590, dsf:UWK_01734, hmo:HM1_1592, acou:A5CBH24_14140, acou:A5CBH24_12570, acou:A5CBH24_13110